Glycerophospholipid metabolism in Helicobacter pylori NQ1712
Subsystem of AGORA2 Helicobacter pylori NQ1712, a genome-scale metabolic model of Helicobacter pylori NQ1712, version 2.01. It holds 149 reactions and 33 genes.
Reactions are grouped by the subsystem they have in other AGORA2 strains.

reaction | equation | compartment | EC | gene rule | PMID
AHCYSNS: S-adenosylhomocysteine nucleosidase | S-Adenosyl-L-homocysteine + H2O -> Adenine + S-Ribosyl-L-homocysteine | cytoplasm | 3.2.2.9 | - | -
AIHPDCOATA: 14-methyl-hexa-decanoyl-ACP[acyl-carrier-protein] transferase | 14-methyl-hexa-decanoyl-ACP + CoA <-> acyl carrier protein + fa12coa,Anteiso-C17:0 CoA Anteisoheptadecanoyl-CoA | cytoplasm | 2.3.1.180 | WP_001199058.1 or HPNQ1712_RS00050 | -
2MBCOATA: 2-methylbutanoyl-CoA[acyl-carrier-protein] transferase | 2-methylbutanoyl-CoA(4-) + acyl carrier protein <-> 2-methylbutanoyl-ACP,2-methylbutyryl-ACP + CoA | cytoplasm | 2.3.1.180 | HPNQ1712_RS00050 or WP_001199058.1 | -
AIPDCOATA: 12-methyl-tetra-decanoyl-ACP[acyl-carrier-protein] transferase | 12-methyl-tetra-decanoyl-ACP + CoA <-> acyl carrier protein + fa4coa,Anteiso-C15:0 CoA Anteisopentadecanoyl-CoA | cytoplasm | 2.3.1.180 | HPNQ1712_RS00050 or WP_001199058.1 | -
IBCOATA: 2-methylpropionyl-CoA[acyl-carrier-protein] transferase | acyl carrier protein + isobutyryl-CoA(4-) <-> 2-methylpropionyl-ACP,isobutyryl-ACP + CoA | cytoplasm | 2.3.1.180 | WP_001199058.1 or HPNQ1712_RS00050 | -
IHDCOATA: 14-methyl-pentadecanoyl-ACP[acyl-carrier-protein] transferase | 14-methyl-pentadecanoyl-ACP + CoA <-> acyl carrier protein + fa6coa,Iso-C16:0 CoA Isohexadecanoyl-CoA | cytoplasm | 2.3.1.180 | WP_001199058.1 or HPNQ1712_RS00050 | -
IHPDCOATA: 15-methyl-hexa-decanoyl-ACP[acyl-carrier-protein] transferase | 15-methyl-hexa-decanoyl-ACP + CoA <-> acyl carrier protein + fa11coa, Iso-C17:0 CoA Isoheptadecanoyl-CoA | cytoplasm | 2.3.1.180 | HPNQ1712_RS00050 or WP_001199058.1 | -
IPDCOATA: 13-methyl-tetra-decanoyl-ACP[acyl-carrier-protein] transferase | 13-methyl-tetra-decanoyl-ACP + CoA <-> acyl carrier protein + fa3coa,Iso-C15:0 CoA Isopentadecanoyl-CoA | cytoplasm | 2.3.1.180 | HPNQ1712_RS00050 or WP_001199058.1 | -
ITDCOATA: 12-methyl-tridecanoyl-ACP[acyl-carrier-protein] transferase | 12-methyl-tridecanoyl-ACP + CoA <-> acyl carrier protein + fa1coa,Iso-C14:0 CoA Isotetradecanoyl-CoA | cytoplasm | 2.3.1.180 | HPNQ1712_RS00050 or WP_001199058.1 | -
IVCOATA: 3-methylbutanoyl-CoA[acyl-carrier-protein] transferase | acyl carrier protein + Isovaleryl-CoA <-> 3-methylbutanoyl-ACP,isovaleryl-ACP + CoA | cytoplasm | 2.3.1.180 | HPNQ1712_RS00050 or WP_001199058.1 | -
MACPMT: Malonyl CoAacyl carrier protein S malonyltransferase | acyl carrier protein + Malonyl-CoA -> CoA + Malonyl-[acyl-carrier protein] | cytoplasm | - | WP_001199058.1 or HPNQ1712_RS00050 | -
PMTCOATA: hexadecanoyl-ACP[acyl-carrier-protein] transferase | CoA + Palmitoyl-ACP (n-C16:0ACP) <-> acyl carrier protein + Palmitoyl-CoA (n-C16:0CoA) | cytoplasm | 2.3.1.180 | WP_001199058.1 or HPNQ1712_RS00050 | -
STCOATA: stearyl-ACP[acyl-carrier-protein] transferase | CoA + Octadecanoyl-ACP (n-C18:0ACP) <-> acyl carrier protein + Stearoyl-CoA (n-C18:0CoA) | cytoplasm | 2.3.1.180 | WP_001199058.1 or HPNQ1712_RS00050 | -
TDCOATA: tetradecanoyl-ACP[acyl-carrier-protein] transferase | CoA + Myristoyl-ACP (n-C14:0ACP) <-> acyl carrier protein + Tetradecanoyl-CoA (n-C14:0CoA) | cytoplasm | 2.3.1.180 | HPNQ1712_RS00050 or WP_001199058.1 | -
ACOAAGPAT140: myristoyl-1-acylglycerol-3-phosphate O-acyltransferase | 1-tetradecanoyl-sn-glycerol 3-phosphate + Tetradecanoyl-CoA (n-C14:0CoA) -> CoA + 1,2-ditetradecanoyl-sn-glycerol 3-phosphate | cytoplasm | 2.3.1.51 | HPNQ1712_RS07120 or WP_000841258.1 | -
DASYN140: CDP-diacylglycerol synthetase (n-C14:0) | CTP + H+ + 1,2-ditetradecanoyl-sn-glycerol 3-phosphate -> CDP-1,2-ditetradecanoylglycerol + Diphosphate | cytoplasm | 2.7.7.41 | HPNQ1712_RS06810 or WP_000656893.1 | -
CDAPPA140: CDP-Diacylglycerol pyrophostatase (n-C14:0) | CDP-1,2-ditetradecanoylglycerol + H2O -> CMP + 2 H+ + 1,2-ditetradecanoyl-sn-glycerol 3-phosphate | cytoplasm | 3.6.1.26 | HPNQ1712_RS04975 | -
PGSA140: Phosphatidylglycerol synthase (n-C14:0) | CDP-1,2-ditetradecanoylglycerol + Glycerol 3-phosphate -> CMP + H+ + Phosphatidylglycerophosphate (ditetradecanoyl, n-C14:0) | cytoplasm | 2.7.8.5 | WP_000866199.1 or HPNQ1712_RS03820 | -
PGPP140: phosphatidylglycerol phosphate phosphatase (n-C14:0) | H2O + Phosphatidylglycerophosphate (ditetradecanoyl, n-C14:0) -> Phosphatidylglycerol (ditetradecanoyl, n-C14:0) + phosphate | cytoplasm | 3.1.3.27 | HPNQ1712_RS01420 or WP_000357232.1 | -
CLPNS140: myristoyl-cardiolipin synthase | 2 Phosphatidylglycerol (ditetradecanoyl, n-C14:0) <-> cardiolipin (tetratetradecanoyl, n-C14:0) + Glycerol | cytoplasm | 2.7.8.- | HPNQ1712_RS06615 | -
CLPNS160: palmitoyl-cardiolipin synthase | 2 Phosphatidylglycerol (dihexadecanoyl, n-C16:0) <-> cardiolipin (tetrahexadecanoyl, n-C16:0) + Glycerol | cytoplasm | 2.7.8.- | HPNQ1712_RS06615 | -
CLPNS180: stearoyl-cardiolipin synthase | 2 Phosphatidylglycerol (dioctadecanoyl, n-C18:0) <-> cardiolipin (tetraoctadecanoyl, n-C18:0) + Glycerol | cytoplasm | 2.7.8.- | HPNQ1712_RS06615 | -
CLPNSAI15: anteisopentadecanoyl-cardiolipin synthase | 2 Phosphatidylglycerol (12-methyl-tetradecanoyl, anteiso-C15) <-> cardiolipin (12-methyl-tetradecanoyl, anteiso-C15) + Glycerol | cytoplasm | 2.7.8.- | HPNQ1712_RS06615 | -
CLPNSAI17: anteisoheptadecanoyl-cardiolipin synthase | 2 Phosphatidylglycerol (14-methyl-hexadecanoyl, anteiso-C17) <-> cardiolipin (14-methyl-hexadecanoyl, anteiso-C17) + Glycerol | cytoplasm | 2.7.8.- | HPNQ1712_RS06615 | -
CLPNSI14: isotetradecanoyl-cardiolipin synthase | 2 Phosphatidylglycerol (12-methyltridecanoyl, iso-C14) <-> cardiolipin (12-methyl-tridecanoyl, iso-C14) + Glycerol | cytoplasm | 2.7.8.- | HPNQ1712_RS06615 | -
CLPNSI15: isopentadecanoyl-cardiolipin synthase | 2 Phosphatidylglycerol (13-methyltetradecanoyl, iso-C15) <-> cardiolipin (13-methyl-tetradecanoyl, iso-C15) + Glycerol | cytoplasm | 2.7.8.- | HPNQ1712_RS06615 | -
CLPNSI16: isohexadecanoyl-cardiolipin synthase | 2 Phosphatidylglycerol (14-methylpentadecanoyl, iso-C16) <-> cardiolipin (14-methyl-pentadecanoyl, iso-C16) + Glycerol | cytoplasm | 2.7.8.- | HPNQ1712_RS06615 | -
CLPNSI17: isoheptadecanoyl-cardiolipin synthase | 2 Phosphatidylglycerol (15-methyl-hexadecanoyl, iso-C17) <-> cardiolipin (15-methyl-hexadecanoyl, iso-C17) + Glycerol | cytoplasm | 2.7.8.- | HPNQ1712_RS06615 | -
GLYK: Glycerol Kinase | ATP + Glycerol -> ADP + Glycerol 3-phosphate + H+ | cytoplasm | 2.7.1.30 | - | -
G3PAT120: glycerol-3-phosphate acyltransferase (C12:0) | Dodecanoyl-ACP (n-C12:0ACP) + Glycerol 3-phosphate -> 1-acyl-sn-glycerol 3-phosphate(2-) + acyl carrier protein | cytoplasm | 2.3.1.15 | WP_001872470.1 or (HPNQ1712_RS06740 and HPNQ1712_RS02905) | -
AGPAT120: 1-tetradecanoyl-sn-glycerol 3-phosphate O-acyltransferase (n-C12:0) | 1-acyl-sn-glycerol 3-phosphate(2-) + Dodecanoyl-ACP (n-C12:0ACP) -> acyl carrier protein + 1,2-didodecanoyl-sn-glycerol 3-phosphate | cytoplasm | 2.3.1.51 | WP_000841258.1 or HPNQ1712_RS07120 | -
DASYN120: CDP-diacylglycerol synthetase (n-C12:0) | CTP + H+ + 1,2-didodecanoyl-sn-glycerol 3-phosphate -> CDP-1,2-didodecanoylglycerol + Diphosphate | cytoplasm | 2.7.7.41 | WP_000656893.1 or HPNQ1712_RS06810 | -
CDAPPA120: CDP-Diacylglycerol pyrophostatase (n-C12:0) | CDP-1,2-didodecanoylglycerol + H2O -> CMP + 2 H+ + 1,2-didodecanoyl-sn-glycerol 3-phosphate | cytoplasm | 3.6.1.26 | HPNQ1712_RS04975 | -
PGSA120: Phosphatidylglycerol synthase (n-C12:0) | CDP-1,2-didodecanoylglycerol + Glycerol 3-phosphate -> CMP + H+ + Phosphatidylglycerophosphate (didodecanoyl, n-C12:0) | cytoplasm | 2.7.8.5 | HPNQ1712_RS03820 or WP_000866199.1 | -
PGPP120: phosphatidylglycerol phosphate phosphatase (n-C14:0) | H2O + Phosphatidylglycerophosphate (didodecanoyl, n-C12:0) -> Phosphatidylglycerol (didodecanoyl, n-C12:0) + phosphate | cytoplasm | 3.1.3.27 | HPNQ1712_RS01420 or WP_000357232.1 | -
PSSA120: Phosphatidylserine syntase (n-C12:0) | CDP-1,2-didodecanoylglycerol + L-serine -> CMP + H+ + phosphatidylserine (didodecanoyl, n-C12:0) | cytoplasm | 2.7.8.8 | HPNQ1712_RS03535 or WP_001122192.1 | -
PSD120: Phosphatidylserine decarboxylase (n-C12:0) | H+ + phosphatidylserine (didodecanoyl, n-C12:0) -> CO2 + phosphatidylethanolamine (didodecanoyl, n-C12:0) | cytoplasm | 4.1.1.65 | WP_000968153.1 | -
G3PAT140: glycerol-3-phosphate acyltransferase (C14:0) | Glycerol 3-phosphate + Myristoyl-ACP (n-C14:0ACP) -> 1-tetradecanoyl-sn-glycerol 3-phosphate + acyl carrier protein | cytoplasm | 2.3.1.15 | WP_001872470.1 or (HPNQ1712_RS02905 and HPNQ1712_RS06740) | -
AGPAT140: 1-tetradecanoyl-sn-glycerol 3-phosphate O-acyltransferase (n-C14:0) | 1-tetradecanoyl-sn-glycerol 3-phosphate + Myristoyl-ACP (n-C14:0ACP) -> acyl carrier protein + 1,2-ditetradecanoyl-sn-glycerol 3-phosphate | cytoplasm | 2.3.1.51 | WP_000841258.1 or HPNQ1712_RS07120 | -
G3PAT141: glycerol-3-phosphate acyltransferase (C14:1) | Glycerol 3-phosphate + cis-tetradec-7-enoyl-[acyl-carrier protein] (n-C14:1) -> 1-tetradec-7-enoyl-sn-glycerol 3-phosphate + acyl carrier protein | cytoplasm | 2.3.1.15 | WP_001872470.1 or (HPNQ1712_RS06740 and HPNQ1712_RS02905) | -
AGPAT141: 1-tetradec-7-enoyl-sn-glycerol 3-phosphate O-acyltransferase (n-C14:1) | 1-tetradec-7-enoyl-sn-glycerol 3-phosphate + cis-tetradec-7-enoyl-[acyl-carrier protein] (n-C14:1) -> acyl carrier protein + 1,2-ditetradec-7-enoyl-sn-glycerol 3-phosphate | cytoplasm | 2.3.1.51 | HPNQ1712_RS07120 or WP_000841258.1 | -
DASYN141: CDP-diacylglycerol synthetase (n-C14:1) | CTP + H+ + 1,2-ditetradec-7-enoyl-sn-glycerol 3-phosphate -> CDP-1,2-ditetradec-7-enoylglycerol + Diphosphate | cytoplasm | 2.7.7.41 | HPNQ1712_RS06810 or WP_000656893.1 | -
CDAPPA141: CDP-Diacylglycerol pyrophostatase (n-C14:1) | CDP-1,2-ditetradec-7-enoylglycerol + H2O -> CMP + 2 H+ + 1,2-ditetradec-7-enoyl-sn-glycerol 3-phosphate | cytoplasm | 3.6.1.26 | HPNQ1712_RS04975 | -
PGSA141: Phosphatidylglycerol synthase (n-C14:1) | CDP-1,2-ditetradec-7-enoylglycerol + Glycerol 3-phosphate -> CMP + H+ + Phosphatidylglycerophosphate (ditetradec-7-enoyl, n-C14:1) | cytoplasm | 2.7.8.5 | WP_000866199.1 or HPNQ1712_RS03820 | -
PGPP141: phosphatidylglycerol phosphate phosphatase (n-C14:1) | H2O + Phosphatidylglycerophosphate (ditetradec-7-enoyl, n-C14:1) -> Phosphatidylglycerol (ditetradec-7-enoyl, n-C14:1) + phosphate | cytoplasm | 3.1.3.27 | HPNQ1712_RS01420 or WP_000357232.1 | -
PSSA141: Phosphatidylserine syntase (n-C14:1) | CDP-1,2-ditetradec-7-enoylglycerol + L-serine -> CMP + H+ + phosphatidylserine (ditetradec-7-enoyl, n-C14:1) | cytoplasm | 2.7.8.8 | WP_001122192.1 or HPNQ1712_RS03535 | -
PSD141: Phosphatidylserine decarboxylase (n-C14:1) | H+ + phosphatidylserine (ditetradec-7-enoyl, n-C14:1) -> CO2 + phosphatidylethanolamine (ditetradec-7-enoyl, n-C14:1) | cytoplasm | 4.1.1.65 | WP_000968153.1 | -
G3PAT160: glycerol-3-phosphate acyltransferase (C16:0) | Glycerol 3-phosphate + Palmitoyl-ACP (n-C16:0ACP) -> 1-hexadecanoyl-sn-glycerol 3-phosphate + acyl carrier protein | cytoplasm | 2.3.1.15 | WP_001872470.1 or (HPNQ1712_RS02905 and HPNQ1712_RS06740) | -
ACOAAGPAT160: palmitoyl-1-acylglycerol-3-phosphate O-acyltransferase | 1-hexadecanoyl-sn-glycerol 3-phosphate + Palmitoyl-CoA (n-C16:0CoA) -> CoA + 1,2-dihexadecanoyl-sn-glycerol 3-phosphate | cytoplasm | 2.3.1.51 | WP_000841258.1 or HPNQ1712_RS07120 | -
DASYN160: CDP-diacylglycerol synthetase (n-C16:0) | CTP + H+ + 1,2-dihexadecanoyl-sn-glycerol 3-phosphate -> CDP-1,2-dihexadecanoylglycerol + Diphosphate | cytoplasm | 2.7.7.41 | WP_000656893.1 or HPNQ1712_RS06810 | -
CDAPPA160: CDP-Diacylglycerol pyrophostatase (n-C16:0) | CDP-1,2-dihexadecanoylglycerol + H2O -> CMP + 2 H+ + 1,2-dihexadecanoyl-sn-glycerol 3-phosphate | cytoplasm | 3.6.1.26 | HPNQ1712_RS04975 | -
PGSA160: Phosphatidylglycerol synthase (n-C16:0) | CDP-1,2-dihexadecanoylglycerol + Glycerol 3-phosphate -> CMP + H+ + Phosphatidylglycerophosphate (dihexadecanoyl, n-C16:0) | cytoplasm | 2.7.8.5 | WP_000866199.1 or HPNQ1712_RS03820 | -
PGPP160: phosphatidylglycerol phosphate phosphatase (n-C16:0) | H2O + Phosphatidylglycerophosphate (dihexadecanoyl, n-C16:0) -> Phosphatidylglycerol (dihexadecanoyl, n-C16:0) + phosphate | cytoplasm | 3.1.3.27 | HPNQ1712_RS01420 or WP_000357232.1 | -
PSSA160: Phosphatidylserine syntase (n-C16:0) | CDP-1,2-dihexadecanoylglycerol + L-serine -> CMP + H+ + phosphatidylserine (dihexadecanoyl, n-C16:0) | cytoplasm | 2.7.8.8 | HPNQ1712_RS03535 or WP_001122192.1 | -
PSD160: Phosphatidylserine decarboxylase (n-C16:0) | H+ + phosphatidylserine (dihexadecanoyl, n-C16:0) -> CO2 + phosphatidylethanolamine (dihexadecanoyl, n-C16:0) | cytoplasm | 4.1.1.65 | WP_000968153.1 | -
AGPAT160: 1-hexadecanoyl-sn-glycerol 3-phosphate O-acyltransferase (n-C16:0) | 1-hexadecanoyl-sn-glycerol 3-phosphate + Palmitoyl-ACP (n-C16:0ACP) -> acyl carrier protein + 1,2-dihexadecanoyl-sn-glycerol 3-phosphate | cytoplasm | 2.3.1.51 | WP_000841258.1 or HPNQ1712_RS07120 | -
G3PAT161: glycerol-3-phosphate acyltransferase (C16:1) | Glycerol 3-phosphate + cis-hexadec-9-enoyl-[acyl-carrier protein] (n-C16:1) -> 1-hexadec-9-enoyl-sn-glycerol 3-phosphate + acyl carrier protein | cytoplasm | 2.3.1.15 | WP_001872470.1 or (HPNQ1712_RS02905 and HPNQ1712_RS06740) | -
AGPAT161: 1-hexadec-7-enoyl-sn-glycerol 3-phosphate O-acyltransferase (n-C16:1) | 1-hexadec-9-enoyl-sn-glycerol 3-phosphate + cis-hexadec-9-enoyl-[acyl-carrier protein] (n-C16:1) -> acyl carrier protein + 1,2-dihexadec-9-enoyl-sn-glycerol 3-phosphate | cytoplasm | 2.3.1.51 | HPNQ1712_RS07120 or WP_000841258.1 | -
DASYN161: CDP-diacylglycerol synthetase (n-C16:1) | CTP + H+ + 1,2-dihexadec-9-enoyl-sn-glycerol 3-phosphate -> CDP-1,2-dihexadec-9-enoylglycerol + Diphosphate | cytoplasm | 2.7.7.41 | WP_000656893.1 or HPNQ1712_RS06810 | -
CDAPPA161: CDP-Diacylglycerol pyrophostatase (n-C16:1) | CDP-1,2-dihexadec-9-enoylglycerol + H2O -> CMP + 2 H+ + 1,2-dihexadec-9-enoyl-sn-glycerol 3-phosphate | cytoplasm | 3.6.1.26 | HPNQ1712_RS04975 | -
PGSA161: Phosphatidylglycerol synthase (n-C16:1) | CDP-1,2-dihexadec-9-enoylglycerol + Glycerol 3-phosphate -> CMP + H+ + Phosphatidylglycerophosphate (dihexadec-9-enoyl, n-C16:1) | cytoplasm | 2.7.8.5 | HPNQ1712_RS03820 or WP_000866199.1 | -
PGPP161: phosphatidylglycerol phosphate phosphatase (n-C16:1) | H2O + Phosphatidylglycerophosphate (dihexadec-9-enoyl, n-C16:1) -> Phosphatidylglycerol (dihexadec-9-enoyl, n-C16:1) + phosphate | cytoplasm | 3.1.3.27 | HPNQ1712_RS01420 or WP_000357232.1 | -
PSSA161: Phosphatidylserine syntase (n-C16:1) | CDP-1,2-dihexadec-9-enoylglycerol + L-serine -> CMP + H+ + phosphatidylserine (dihexadec-9-enoyl, n-C16:1) | cytoplasm | 2.7.8.8 | HPNQ1712_RS03535 or WP_001122192.1 | -
PSD161: Phosphatidylserine decarboxylase (n-C16:1) | H+ + phosphatidylserine (dihexadec-9-enoyl, n-C16:1) -> CO2 + phosphatidylethanolamine (dihexadec-9enoyl, n-C16:1) | cytoplasm | 4.1.1.65 | WP_000968153.1 | -
G3PAT180: glycerol-3-phosphate acyltransferase (C18:0) | Glycerol 3-phosphate + Octadecanoyl-ACP (n-C18:0ACP) -> 1-octadecanoyl-sn-glycerol 3-phosphate + acyl carrier protein | cytoplasm | 2.3.1.15 | WP_001872470.1 or (HPNQ1712_RS06740 and HPNQ1712_RS02905) | -
ACOAAGPAT180: stearoyl-1-acylglycerol-3-phosphate O-acyltransferase | 1-octadecanoyl-sn-glycerol 3-phosphate + Stearoyl-CoA (n-C18:0CoA) -> CoA + 1,2-dioctadecanoyl-sn-glycerol 3-phosphate | cytoplasm | 2.3.1.51 | HPNQ1712_RS07120 or WP_000841258.1 | -
DASYN180: CDP-diacylglycerol synthetase (n-C18:0) | CTP + H+ + 1,2-dioctadecanoyl-sn-glycerol 3-phosphate -> CDP-1,2-dioctadecanoylglycerol + Diphosphate | cytoplasm | 2.7.7.41 | HPNQ1712_RS06810 or WP_000656893.1 | -
CDAPPA180: CDP-Diacylglycerol pyrophostatase (n-C18:0) | CDP-1,2-dioctadecanoylglycerol + H2O -> CMP + 2 H+ + 1,2-dioctadecanoyl-sn-glycerol 3-phosphate | cytoplasm | 3.6.1.26 | HPNQ1712_RS04975 | -
PGSA180: Phosphatidylglycerol synthase (n-C18:0) | CDP-1,2-dioctadecanoylglycerol + Glycerol 3-phosphate -> CMP + H+ + Phosphatidylglycerophosphate (dioctadecanoyl, n-C18:0) | cytoplasm | 2.7.8.5 | HPNQ1712_RS03820 or WP_000866199.1 | -
PGPP180: phosphatidylglycerol phosphate phosphatase (n-C18:0) | H2O + Phosphatidylglycerophosphate (dioctadecanoyl, n-C18:0) -> Phosphatidylglycerol (dioctadecanoyl, n-C18:0) + phosphate | cytoplasm | 3.1.3.27 | HPNQ1712_RS01420 or WP_000357232.1 | -
PSSA180: Phosphatidylserine syntase (n-C18:0) | CDP-1,2-dioctadecanoylglycerol + L-serine -> CMP + H+ + phosphatidylserine (dioctadecanoyl, n-C18:0) | cytoplasm | 2.7.8.8 | HPNQ1712_RS03535 or WP_001122192.1 | -
PSD180: Phosphatidylserine decarboxylase (n-C18:0) | H+ + phosphatidylserine (dioctadecanoyl, n-C18:0) -> CO2 + phosphatidylethanolamine (dioctadecanoyl, n-C18:0) | cytoplasm | 4.1.1.65 | WP_000968153.1 | -
AGPAT180: 1-octadecanoyl-sn-glycerol 3-phosphate O-acyltransferase (n-C18:0) | 1-octadecanoyl-sn-glycerol 3-phosphate + Octadecanoyl-ACP (n-C18:0ACP) -> acyl carrier protein + 1,2-dioctadecanoyl-sn-glycerol 3-phosphate | cytoplasm | 2.3.1.51 | HPNQ1712_RS07120 or WP_000841258.1 | -
G3PAT181: glycerol-3-phosphate acyltransferase (C18:1) | Glycerol 3-phosphate + cis-octadec-11-enoyl-[acyl-carrier protein] (n-C18:1) -> 1-octadec-11-enoyl-sn-glycerol 3-phosphate + acyl carrier protein | cytoplasm | 2.3.1.15 | WP_001872470.1 or (HPNQ1712_RS06740 and HPNQ1712_RS02905) | -
AGPAT181: 1-octadec-7-enoyl-sn-glycerol 3-phosphate O-acyltransferase (n-C18:1) | 1-octadec-11-enoyl-sn-glycerol 3-phosphate + cis-octadec-11-enoyl-[acyl-carrier protein] (n-C18:1) -> acyl carrier protein + 1,2-dioctadec-11-enoyl-sn-glycerol 3-phosphate | cytoplasm | 2.3.1.51 | WP_000841258.1 or HPNQ1712_RS07120 | -
DASYN181: CDP-diacylglycerol synthetase (n-C18:1) | CTP + H+ + 1,2-dioctadec-11-enoyl-sn-glycerol 3-phosphate -> CDP-1,2-dioctadec-11-enoylglycerol + Diphosphate | cytoplasm | 2.7.7.41 | WP_000656893.1 or HPNQ1712_RS06810 | -
CDAPPA181: CDP-Diacylglycerol pyrophostatase (n-C18:1) | CDP-1,2-dioctadec-11-enoylglycerol + H2O -> CMP + 2 H+ + 1,2-dioctadec-11-enoyl-sn-glycerol 3-phosphate | cytoplasm | 3.6.1.26 | HPNQ1712_RS04975 | -
PGSA181: Phosphatidylglycerol synthase (n-C18:1) | CDP-1,2-dioctadec-11-enoylglycerol + Glycerol 3-phosphate -> CMP + H+ + Phosphatidylglycerophosphate (dioctadec-11-enoyl, n-C18:1) | cytoplasm | 2.7.8.5 | WP_000866199.1 or HPNQ1712_RS03820 | -
PGPP181: phosphatidylglycerol phosphate phosphatase (n-C18:1) | H2O + Phosphatidylglycerophosphate (dioctadec-11-enoyl, n-C18:1) -> Phosphatidylglycerol (dioctadec-11-enoyl, n-C18:1) + phosphate | cytoplasm | 3.1.3.27 | HPNQ1712_RS01420 or WP_000357232.1 | -
PSSA181: Phosphatidylserine syntase (n-C18:1) | CDP-1,2-dioctadec-11-enoylglycerol + L-serine -> CMP + H+ + phosphatidylserine (dioctadec-11-enoyl, n-C18:1) | cytoplasm | 2.7.8.8 | HPNQ1712_RS03535 or WP_001122192.1 | -
PSD181: Phosphatidylserine decarboxylase (n-C18:1) | H+ + phosphatidylserine (dioctadec-11-enoyl, n-C18:1) -> CO2 + phosphatidylethanolamine (dioctadec-11-enoyl, n-C18:1) | cytoplasm | 4.1.1.65 | WP_000968153.1 | -
G3PATAI15: anteisopentadecanoyl-glycerol-3-phosphate O-acyltransferase | fa4coa,Anteiso-C15:0 CoA Anteisopentadecanoyl-CoA + Glycerol 3-phosphate + H+ -> 1-anteisopentadecanoyl-sn-glycerol 3-phosphate (12-methyl-tetradecanoyl, anteiso-C15) + CoA | cytoplasm | 2.3.1.15 | WP_001872470.1 or (HPNQ1712_RS06740 and HPNQ1712_RS02905) | -
ACOAAGPATAI15: anteisopentadecanoyl-1-acylglycerol-3-phosphate O-acyltransferase | 1-anteisopentadecanoyl-sn-glycerol 3-phosphate (12-methyl-tetradecanoyl, anteiso-C15) + fa4coa,Anteiso-C15:0 CoA Anteisopentadecanoyl-CoA -> CoA + H+ + 1,2-dianteisopentadecanoyl-sn-glycerol 3-phosphate (12-methyl-tetradecanoyl, anteiso-C15) | cytoplasm | 2.3.1.51 | WP_000841258.1 or HPNQ1712_RS07120 | -
DASYNAI15: anteisopentadecanoyl-phosphatidate cytidylyltransferase | CTP + H+ + 1,2-dianteisopentadecanoyl-sn-glycerol 3-phosphate (12-methyl-tetradecanoyl, anteiso-C15) -> CDP-1,2-dianteisopentadecanoylglycerol (12-methyl-tetradecanoyl, anteiso-C15) + Diphosphate | cytoplasm | 2.7.7.41 | WP_000656893.1 or HPNQ1712_RS06810 | -
PGSAAI15: anteisopentadecanoyl-CDPdiacylglycerolsn-glycerol-3-phosphate 3-phosphatidyltransferase | CDP-1,2-dianteisopentadecanoylglycerol (12-methyl-tetradecanoyl, anteiso-C15) + Glycerol 3-phosphate -> CMP + H+ + Phosphatidylglycerophosphate (12-methyl-tetradecanoyl, anteiso-C15) | cytoplasm | 2.7.8.5 | WP_000866199.1 or HPNQ1712_RS03820 | -
PGPPAI15: anteisopentadecanoyl-Phosphatidylglycerophosphate phosphohydrolase | H2O + Phosphatidylglycerophosphate (12-methyl-tetradecanoyl, anteiso-C15) -> Phosphatidylglycerol (12-methyl-tetradecanoyl, anteiso-C15) + phosphate | cytoplasm | 3.1.3.27 | HPNQ1712_RS01420 or WP_000357232.1 | -
PSSAAI15: anteisopentadecanoyl-CDPdiacylglycerol-serine O-phosphatidyltransferase | CDP-1,2-dianteisopentadecanoylglycerol (12-methyl-tetradecanoyl, anteiso-C15) + L-serine -> CMP + H+ + Phosphatidylserine (12-methyl-tetradecanoyl, anteiso-C15) | cytoplasm | 2.7.8.8 | WP_001122192.1 or HPNQ1712_RS03535 | -
PSDAI15: anteisopentadecanoyl-phosphatidylserine decarboxylase | H+ + Phosphatidylserine (12-methyl-tetradecanoyl, anteiso-C15) -> CO2 + Phosphatidylethanolamine (12-methyl-tetradecanoyl, anteiso-C15) | cytoplasm | 4.1.1.65 | WP_000968153.1 | -
G3PATAI17: anteisoheptadecanoyl-glycerol-3-phosphate O-acyltransferase | fa12coa,Anteiso-C17:0 CoA Anteisoheptadecanoyl-CoA + Glycerol 3-phosphate -> 1-anteisoheptadecanoyl-sn-glycerol 3-phosphate (14-methyl-hexadecanoyl, anteiso-C17) + CoA | cytoplasm | 2.3.1.15 | WP_001872470.1 or (HPNQ1712_RS06740 and HPNQ1712_RS02905) | -
ACOAAGPATAI17: anteisoheptadecanoyl-1-acylglycerol-3-phosphate O-acyltransferase | 1-anteisoheptadecanoyl-sn-glycerol 3-phosphate (14-methyl-hexadecanoyl, anteiso-C17) + fa12coa,Anteiso-C17:0 CoA Anteisoheptadecanoyl-CoA -> CoA + 1,2-dianteisoheptadecanoyl-sn-glycerol 3-phosphate (14-methyl-hexadecanoyl, anteiso-C17) | cytoplasm | 2.3.1.51 | HPNQ1712_RS07120 or WP_000841258.1 | -
DASYNAI17: anteisoheptadecanoyl-phosphatidate cytidylyltransferase | CTP + H+ + 1,2-dianteisoheptadecanoyl-sn-glycerol 3-phosphate (14-methyl-hexadecanoyl, anteiso-C17) -> CDP-1,2-dianteisoheptadecanoylglycerol (14-methyl-hexadecanoyl, anteiso-C17) + Diphosphate | cytoplasm | 2.7.7.41 | WP_000656893.1 or HPNQ1712_RS06810 | -
PGSAAI17: anteisoheptadecanoyl-CDPdiacylglycerolsn-glycerol-3-phosphate 3-phosphatidyltransferase | CDP-1,2-dianteisoheptadecanoylglycerol (14-methyl-hexadecanoyl, anteiso-C17) + Glycerol 3-phosphate -> CMP + H+ + Phosphatidylglycerophosphate (14-methyl-hexadecanoyl, anteiso-C17) | cytoplasm | 2.7.8.5 | HPNQ1712_RS03820 or WP_000866199.1 | -
PGPPAI17: anteisoheptadecanoyl-Phosphatidylglycerophosphate phosphohydrolase | H2O + Phosphatidylglycerophosphate (14-methyl-hexadecanoyl, anteiso-C17) -> Phosphatidylglycerol (14-methyl-hexadecanoyl, anteiso-C17) + phosphate | cytoplasm | 3.1.3.27 | HPNQ1712_RS01420 or WP_000357232.1 | -
PSSAAI17: anteisoheptadecanoyl-CDPdiacylglycerol-serine O-phosphatidyltransferase | CDP-1,2-dianteisoheptadecanoylglycerol (14-methyl-hexadecanoyl, anteiso-C17) + L-serine -> CMP + H+ + Phosphatidylserine (14-methyl-hexadecanoyl, anteiso-C17) | cytoplasm | 2.7.8.8 | WP_001122192.1 or HPNQ1712_RS03535 | -
PSDAI17: anteisoheptadecanoyl-phosphatidylserine decarboxylase | H+ + Phosphatidylserine (14-methyl-hexadecanoyl, anteiso-C17) -> CO2 + Phosphatidylethanolamine (14-methyl-hexadecanoyl, anteiso-C17) | cytoplasm | 4.1.1.65 | WP_000968153.1 | -
G3PATI14: isotetradecanoyl-glycerol-3-phosphate O-acyltransferase | Glycerol 3-phosphate + H+ + fa1coa,Iso-C14:0 CoA Isotetradecanoyl-CoA -> 1-isotetradecanoyl-sn-glycerol 3-phosphate (12-methyl-tridecanoyl, iso-C14) + CoA | cytoplasm | 2.3.1.15 | WP_001872470.1 or (HPNQ1712_RS02905 and HPNQ1712_RS06740) | -
ACOAAGPATI14: isotetradecanoyl-1-acylglycerol-3-phosphate O-acyltransferase | 1-isotetradecanoyl-sn-glycerol 3-phosphate (12-methyl-tridecanoyl, iso-C14) + fa1coa,Iso-C14:0 CoA Isotetradecanoyl-CoA -> CoA + H+ + 1,2-diisotetradecanoyl-sn-glycerol 3-phosphate (12-methyl-tridecanoyl, iso-C14) | cytoplasm | 2.3.1.51 | HPNQ1712_RS07120 or WP_000841258.1 | -
DASYNI14: isotetradecanoyl-phosphatidate cytidylyltransferase | CTP + H+ + 1,2-diisotetradecanoyl-sn-glycerol 3-phosphate (12-methyl-tridecanoyl, iso-C14) -> CDP-1,2-diisotetradecanoylglycerol (12-methyl-tridecanoyl, iso-C14) + Diphosphate | cytoplasm | 2.7.7.41 | HPNQ1712_RS06810 or WP_000656893.1 | -
PGSAI14: isotetradecanoyl-CDPdiacylglycerolsn-glycerol-3-phosphate 3-phosphatidyltransferase | CDP-1,2-diisotetradecanoylglycerol (12-methyl-tridecanoyl, iso-C14) + Glycerol 3-phosphate -> CMP + H+ + Phosphatidylglycerophosphate (12-methyltridecanoyl, iso-C14) | cytoplasm | 2.7.8.5 | WP_000866199.1 or HPNQ1712_RS03820 | -
PGPPI14: isotetradecanoyl-Phosphatidylglycerophosphate phosphohydrolase | H2O + Phosphatidylglycerophosphate (12-methyltridecanoyl, iso-C14) -> Phosphatidylglycerol (12-methyltridecanoyl, iso-C14) + phosphate | cytoplasm | 3.1.3.27 | HPNQ1712_RS01420 or WP_000357232.1 | -
PSSAI14: isotetradecanoyl-CDPdiacylglycerol-serine O-phosphatidyltransferase | CDP-1,2-diisotetradecanoylglycerol (12-methyl-tridecanoyl, iso-C14) + L-serine -> CMP + H+ + Phosphatidylserine (12-methyl-tridecanoyl, iso-C14) | cytoplasm | 2.7.8.8 | HPNQ1712_RS03535 or WP_001122192.1 | -
PSDI14: isotetradecanoyl-phosphatidylserine decarboxylase | H+ + Phosphatidylserine (12-methyl-tridecanoyl, iso-C14) -> CO2 + Phosphatidylethanolamine (12-methyl-tridecanoyl, iso-C14) | cytoplasm | 4.1.1.65 | WP_000968153.1 | -
G3PATI15: isopentadecanoyl-glycerol-3-phosphate O-acyltransferase | Glycerol 3-phosphate + H+ + fa3coa,Iso-C15:0 CoA Isopentadecanoyl-CoA -> 1-isopentadecanoyl-sn-glycerol 3-phosphate (13-methyl-tetradecanoyl, iso-C15) + CoA | cytoplasm | 2.3.1.15 | WP_001872470.1 or (HPNQ1712_RS06740 and HPNQ1712_RS02905) | -
ACOAAGPATI15: isopentadecanoyl-1-acylglycerol-3-phosphate O-acyltransferase | 1-isopentadecanoyl-sn-glycerol 3-phosphate (13-methyl-tetradecanoyl, iso-C15) + fa3coa,Iso-C15:0 CoA Isopentadecanoyl-CoA -> CoA + H+ + 1,2-diisopentadecanoyl-sn-glycerol 3-phosphate (13-methyl-tetradecanoyl, iso-C15) | cytoplasm | 2.3.1.51 | HPNQ1712_RS07120 or WP_000841258.1 | -
DASYNI15: isopentadecanoyl-phosphatidate cytidylyltransferase | CTP + H+ + 1,2-diisopentadecanoyl-sn-glycerol 3-phosphate (13-methyl-tetradecanoyl, iso-C15) -> CDP-1,2-diisopentadecanoylglycerol (13-methyl-tetradecanoyl, iso-C15) + Diphosphate | cytoplasm | 2.7.7.41 | WP_000656893.1 or HPNQ1712_RS06810 | -
PGSAI15: isopentadecanoyl-CDPdiacylglycerolsn-glycerol-3-phosphate 3-phosphatidyltransferase | CDP-1,2-diisopentadecanoylglycerol (13-methyl-tetradecanoyl, iso-C15) + Glycerol 3-phosphate -> CMP + H+ + Phosphatidylglycerophosphate (13-methyltetradecanoyl, iso-C15) | cytoplasm | 2.7.8.5 | WP_000866199.1 or HPNQ1712_RS03820 | -
PGPPI15: isopentadecanoyl-Phosphatidylglycerophosphate phosphohydrolase | H2O + Phosphatidylglycerophosphate (13-methyltetradecanoyl, iso-C15) -> Phosphatidylglycerol (13-methyltetradecanoyl, iso-C15) + phosphate | cytoplasm | 3.1.3.27 | WP_000357232.1 or HPNQ1712_RS01420 | -
PSSAI15: isopentadecanoyl-CDPdiacylglycerol-serine O-phosphatidyltransferase | CDP-1,2-diisopentadecanoylglycerol (13-methyl-tetradecanoyl, iso-C15) + L-serine -> CMP + H+ + Phosphatidylserine (13-methyl-tetradecanoyl, iso-C15) | cytoplasm | 2.7.8.8 | WP_001122192.1 or HPNQ1712_RS03535 | -
PSDI15: isopentadecanoyl-phosphatidylserine decarboxylase | H+ + Phosphatidylserine (13-methyl-tetradecanoyl, iso-C15) -> CO2 + Phosphatidylethanolamine (13-methyl-tetradecanoyl, iso-C15) | cytoplasm | 4.1.1.65 | WP_000968153.1 | -
G3PATI16: isohexadecanoyl-glycerol-3-phosphate O-acyltransferase | Glycerol 3-phosphate + H+ + fa6coa,Iso-C16:0 CoA Isohexadecanoyl-CoA -> 1-isohexadecanoyl-sn-glycerol 3-phosphate (14-methyl-pentadecanoyl, iso-C16) + CoA | cytoplasm | 2.3.1.15 | WP_001872470.1 or (HPNQ1712_RS02905 and HPNQ1712_RS06740) | -
ACOAAGPATI16: isohexadecanoyl-1-acylglycerol-3-phosphate O-acyltransferase | 1-isohexadecanoyl-sn-glycerol 3-phosphate (14-methyl-pentadecanoyl, iso-C16) + fa6coa,Iso-C16:0 CoA Isohexadecanoyl-CoA -> CoA + H+ + 1,2-diisohexadecanoyl-sn-glycerol 3-phosphate (14-methyl-pentadecanoyl, iso-C16) | cytoplasm | 2.3.1.51 | WP_000841258.1 or HPNQ1712_RS07120 | -
DASYNI16: isohexadecanoyl-phosphatidate cytidylyltransferase | CTP + H+ + 1,2-diisohexadecanoyl-sn-glycerol 3-phosphate (14-methyl-pentadecanoyl, iso-C16) -> CDP-1,2-diisohexadecanoylglycerol (14-methyl-pentadecanoyl, iso-C16) + Diphosphate | cytoplasm | 2.7.7.41 | HPNQ1712_RS06810 or WP_000656893.1 | -
PGSAI16: isohexadecanoyl-CDPdiacylglycerolsn-glycerol-3-phosphate 3-phosphatidyltransferase | CDP-1,2-diisohexadecanoylglycerol (14-methyl-pentadecanoyl, iso-C16) + Glycerol 3-phosphate -> CMP + H+ + Phosphatidylglycerophosphate (14-methylpentadecanoyl, iso-C16) | cytoplasm | 2.7.8.5 | WP_000866199.1 or HPNQ1712_RS03820 | -
PGPPI16: isohexadecanoyl-Phosphatidylglycerophosphate phosphohydrolase | H2O + Phosphatidylglycerophosphate (14-methylpentadecanoyl, iso-C16) -> Phosphatidylglycerol (14-methylpentadecanoyl, iso-C16) + phosphate | cytoplasm | 3.1.3.27 | WP_000357232.1 or HPNQ1712_RS01420 | -
PSSAI16: isohexadecanoyl-CDPdiacylglycerol-serine O-phosphatidyltransferase | CDP-1,2-diisohexadecanoylglycerol (14-methyl-pentadecanoyl, iso-C16) + L-serine -> CMP + H+ + Phosphatidylserine (14-methyl-pentadecanoyl, iso-C16) | cytoplasm | 2.7.8.8 | HPNQ1712_RS03535 or WP_001122192.1 | -
PSDI16: isohexadecanoyl-phosphatidylserine decarboxylase | H+ + Phosphatidylserine (14-methyl-pentadecanoyl, iso-C16) -> CO2 + Phosphatidylethanolamine (14-methyl-pentadecanoyl, iso-C16) | cytoplasm | 4.1.1.65 | WP_000968153.1 | -
G3PATI17: isoheptadecanoyl-glycerol-3-phosphate O-acyltransferase | Glycerol 3-phosphate + fa11coa, Iso-C17:0 CoA Isoheptadecanoyl-CoA -> 1-isoheptadecanoyl-sn-glycerol 3-phosphate (15-methyl-hexadecanoyl, iso-C17) + CoA | cytoplasm | 2.3.1.15 | WP_001872470.1 or (HPNQ1712_RS02905 and HPNQ1712_RS06740) | -
ACOAAGPATI17: isoheptadecanoyl-1-acylglycerol-3-phosphate O-acyltransferase | 1-isoheptadecanoyl-sn-glycerol 3-phosphate (15-methyl-hexadecanoyl, iso-C17) + fa11coa, Iso-C17:0 CoA Isoheptadecanoyl-CoA -> CoA + 1,2-diisoheptadecanoyl-sn-glycerol 3-phosphate (15-methyl-hexadecanoyl, iso-C17) | cytoplasm | 2.3.1.51 | WP_000841258.1 or HPNQ1712_RS07120 | -
DASYNI17: isoheptadecanoyl-phosphatidate cytidylyltransferase | CTP + H+ + 1,2-diisoheptadecanoyl-sn-glycerol 3-phosphate (15-methyl-hexadecanoyl, iso-C17) -> CDP-1,2-diisoheptadecanoylglycerol (15-methyl-hexadecanoyl, iso-C17) + Diphosphate | cytoplasm | 2.7.7.41 | HPNQ1712_RS06810 or WP_000656893.1 | -
PGSAI17: isoheptadecanoyl-CDPdiacylglycerolsn-glycerol-3-phosphate 3-phosphatidyltransferase | CDP-1,2-diisoheptadecanoylglycerol (15-methyl-hexadecanoyl, iso-C17) + Glycerol 3-phosphate -> CMP + H+ + Phosphatidylglycerophosphate (15-methyl-hexadecanoyl, iso-C17) | cytoplasm | 2.7.8.5 | HPNQ1712_RS03820 or WP_000866199.1 | -
PGPPI17: isoheptadecanoyl-Phosphatidylglycerophosphate phosphohydrolase | H2O + Phosphatidylglycerophosphate (15-methyl-hexadecanoyl, iso-C17) -> Phosphatidylglycerol (15-methyl-hexadecanoyl, iso-C17) + phosphate | cytoplasm | 3.1.3.27 | WP_000357232.1 or HPNQ1712_RS01420 | -
PSSAI17: isoheptadecanoyl-CDPdiacylglycerol-serine O-phosphatidyltransferase | CDP-1,2-diisoheptadecanoylglycerol (15-methyl-hexadecanoyl, iso-C17) + L-serine -> CMP + H+ + Phosphatidylserine (15-methyl-hexadecanoyl, iso-C17) | cytoplasm | 2.7.8.8 | WP_001122192.1 or HPNQ1712_RS03535 | -
PSDI17: isoheptadecanoyl-phosphatidylserine decarboxylase | H+ + Phosphatidylserine (15-methyl-hexadecanoyl, iso-C17) -> CO2 + Phosphatidylethanolamine (15-methyl-hexadecanoyl, iso-C17) | cytoplasm | 4.1.1.65 | WP_000968153.1 | -
G3PD1: Glycerol-3-Phosphate Dehydrogenase (NAD) | Glycerol 3-phosphate + NAD+ <-> Dihydroxyacetone phosphate + H+ + NADH | cytoplasm | 1.1.1.94 | HPNQ1712_RS00750 or HPNQ1712_RS00750 | -
G3PD2: glycerol-3-phosphate dehydrogenase (NADP) | Glycerol 3-phosphate + NADP+ -> Dihydroxyacetone phosphate + H+ + NADPH | cytoplasm | 1.1.1.94 | HPNQ1712_RS00750 or HPNQ1712_RS00750 | -
PSSA140: Phosphatidylserine syntase (n-C14:0) | CDP-1,2-ditetradecanoylglycerol + L-serine -> CMP + H+ + phosphatidylserine (ditetradecanoyl, n-C14:0) | cytoplasm | 2.7.8.8 | HPNQ1712_RS03535 or WP_001122192.1 | -
PSD140: Phosphatidylserine decarboxylase (n-C14:0) | H+ + phosphatidylserine (ditetradecanoyl, n-C14:0) -> CO2 + phosphatidylethanolamine (ditetradecanoyl, n-C14:0) | cytoplasm | 4.1.1.65 | WP_000968153.1 | -
ALAAH: N-Acyl-L-amino-acid amidohydrolase | N-Acyl-L-amino acid + H2O <-> R total + H+ + L-2-Amino acid | cytoplasm | - | WP_000992412.1 | -
CHCOAL: 6-carboxyhexanoate-CoA ligase | ATP + CoA + Pimelate -> AMP + Pimeloyl-CoA + Diphosphate | cytoplasm | 6.2.1.14 | - | -
CHOLDH: Choline dehydrogenase (NADP) | Choline + NADP+ <-> betaine aldehyde + H+ + NADPH | cytoplasm | - | HPNQ1712_RS08020 or HPNQ1712_RS02550 | -
DAGK120: diacylglycerol kinase (n-C12:0) | 1,2-Diacyl-sn-glycerol (didodecanoyl, n-C12:0) + ATP -> ADP + H+ + 1,2-didodecanoyl-sn-glycerol 3-phosphate | cytoplasm | 2.7.1.107 | HPNQ1712_RS04225 or WP_001279228.1 | -
DAGK140: diacylglycerol kinase (n-C14:0) | 1,2-Diacyl-sn-glycerol (ditetradecanoyl, n-C14:0) + ATP -> ADP + H+ + 1,2-ditetradecanoyl-sn-glycerol 3-phosphate | cytoplasm | 2.7.1.107 | WP_001279228.1 or HPNQ1712_RS04225 | -
DAGK141: diacylglycerol kinase (n-C14:1) | 1,2-Diacyl-sn-glycerol (ditetradec-7-enoyl, n-C14:1) + ATP -> ADP + H+ + 1,2-ditetradec-7-enoyl-sn-glycerol 3-phosphate | cytoplasm | 2.7.1.107 | HPNQ1712_RS04225 or WP_001279228.1 | -
DAGK160: diacylglycerol kinase (n-C16:0) | 1,2-Diacyl-sn-glycerol (dihexadecanoyl, n-C16:0) + ATP -> ADP + H+ + 1,2-dihexadecanoyl-sn-glycerol 3-phosphate | cytoplasm | 2.7.1.107 | HPNQ1712_RS04225 or WP_001279228.1 | -
DAGK161: diacylglycerol kinase (n-C16:1) | 1,2-Diacyl-sn-glycerol (dihexadec-9-enoyl, n-C16:1) + ATP -> ADP + H+ + 1,2-dihexadec-9-enoyl-sn-glycerol 3-phosphate | cytoplasm | 2.7.1.107 | WP_001279228.1 or HPNQ1712_RS04225 | -
DAGK180: diacylglycerol kinase (n-C18:0) | 1,2-Diacyl-sn-glycerol (dioctadecanoyl, n-C18:0) + ATP -> ADP + H+ + 1,2-dioctadecanoyl-sn-glycerol 3-phosphate | cytoplasm | 2.7.1.107 | WP_001279228.1 or HPNQ1712_RS04225 | -
DAGK181: diacylglycerol kinase (n-C18:1) | 1,2-Diacyl-sn-glycerol (dioctadec-11-enoyl, n-C18:1) + ATP -> ADP + H+ + 1,2-dioctadec-11-enoyl-sn-glycerol 3-phosphate | cytoplasm | 2.7.1.107 | WP_001279228.1 or HPNQ1712_RS04225 | -
EPCTX: Ethanolamine-Phosphate Cytidylyltransferase | (2-Aminoethyl)phosphonate + CTP + H+ -> CMP-2-aminoethylphosphonate + Diphosphate | cytoplasm | 2.7.7.14 | HPNQ1712_RS05905 | -
HMR_0634: Phosphatidylcholine:Sterol O-Acyltransferase | cholesterol + Phosphatidylcholine -> lysophosphatidylcholine + cholesterol ester | cytoplasm | 2.3.1.43 | WP_000491924.1 or HPNQ1712_RS01275 | -
LPCHOL23AM: Lysolecithin 2,3-acylmutase | 2-Acyl-Sn-Glycero-3-Phosphocholine <-> lysophosphatidylcholine | cytoplasm | - | HPNQ1712_RS07505 or HPNQ1712_RS01760 or WP_000688411.1 | -
IAHDGK: anteisoheptadecanoyl-Diacylglycerol kinase | 1,2-Dianteisoheptadecanoyl-sn-glycerol + ATP -> ADP + H+ + 1,2-dianteisoheptadecanoyl-sn-glycerol 3-phosphate (14-methyl-hexadecanoyl, anteiso-C17) | cytoplasm | 2.7.1.107 | HPNQ1712_RS04225 or WP_001279228.1 | -
IAPDGK: anteisopentadecanoyl-Diacylglycerol kinase | 1,2-Dianteisopentadecanoyl-sn-glycerol + ATP -> ADP + H+ + 1,2-dianteisopentadecanoyl-sn-glycerol 3-phosphate (12-methyl-tetradecanoyl, anteiso-C15) | cytoplasm | 2.7.1.107 | HPNQ1712_RS04225 or WP_001279228.1 | -
IHDGK: isoheptadecanoyl-Diacylglycerol kinase | 1,2-Diisoheptadecanoyl-sn-glycerol + ATP -> ADP + H+ + 1,2-diisoheptadecanoyl-sn-glycerol 3-phosphate (15-methyl-hexadecanoyl, iso-C17) | cytoplasm | 2.7.1.107 | HPNQ1712_RS04225 or WP_001279228.1 | -
IHXDGK: isohexadecanoyl-Diacylglycerol kinase | 1,2-Diisohexadecanoyl-sn-glycerol + ATP -> ADP + H+ + 1,2-diisohexadecanoyl-sn-glycerol 3-phosphate (14-methyl-pentadecanoyl, iso-C16) | cytoplasm | 2.7.1.107 | HPNQ1712_RS04225 or WP_001279228.1 | -
IPDGK: isopentadecanoyl-Diacylglycerol kinase | 1,2-Diisopentadecanoyl-sn-glycerol + ATP -> ADP + H+ + 1,2-diisopentadecanoyl-sn-glycerol 3-phosphate (13-methyl-tetradecanoyl, iso-C15) | cytoplasm | 2.7.1.107 | HPNQ1712_RS04225 or WP_001279228.1 | -
ITDGK: isotetradecanoyl-Diacylglycerol kinase | 1,2-Diisotetradecanoyl-sn-glycerol + ATP -> ADP + H+ + 1,2-diisotetradecanoyl-sn-glycerol 3-phosphate (12-methyl-tridecanoyl, iso-C14) | cytoplasm | 2.7.1.107 | HPNQ1712_RS04225 or WP_001279228.1 | -
MEAPCT: CTP:N-methylethanolamine-phosphate cytidylyltransferase | N-methylethanolaminium phosphate(1-) + CTP + H+ <-> CDP-N-methylethanolamine + Diphosphate | cytoplasm | - | HPNQ1712_RS03805 | -
PETHCT: Phosphoethanolamine Cytidyltransferase | CTP + O-phosphonatoethanaminium(1-) + H+ -> CDP-ethanolamine(1-) + Diphosphate | cytoplasm | 2.7.7.14 | HPNQ1712_RS05905 | -
AGLPET: Alkyl Acylglycerol Phosphoethanolamine Transferase | 1-alkyl 2-acylglycerol + CDP-ethanolamine(1-) + H+ -> 1-alkyl 2-acylglycerol 3-phosphoethanolamine + CMP + H2O | cytoplasm | - | HPNQ1712_RS00885 or WP_000967170.1 | -